One subsystem of Roseibacterium-elongatum (paromita98/RECONSTRUCTION-OF-GENOME-SCALE-METABOLIC-MODEL), a genome-scale metabolic model of Roseicyclus elongatus: 5 reactions and 1 gene.

- H2O + H+ + Cytidine → NH3 + Uridine in the cytosol. Cytidine aminohydrolase (EC 3.5.4.5, 3.5.4.14), no gene assigned.
- H2O + Uridine ⇌ Uracil + D-Ribose in the cytosol. Uridine ribohydrolase (EC 3.2.2.3), encoded by NZ_CP004372_1_3087708_3086776.
- H2O + Uridine ⇌ Uracil + beta-D-Ribofuranose in the cytosol. Uridine ribohydrolase (EC 3.2.2.3), encoded by NZ_CP004372_1_3087708_3086776.
- H2O + H+ + Deoxycytidine → NH3 + Deoxyuridine in the cytosol. Deoxycytidine aminohydrolase (EC 3.5.4.5, 3.5.4.14), no gene assigned.
- H2O + H+ + 5'-Deoxy-5-fluorocytidine → NH3 + Doxifluridine in the cytosol. 5'-deoxy-5-fluorocytidine aminohydrolase (EC 3.5.4.5, 3.5.4.14), no gene assigned.

Subsystem: pyrimidine ribonucleosides salvage II